# Tyrosine metabolism - Escherichia sp. F1
KEGG pathway esf00350
Organism: Escherichia sp. F1 (Prokaryotes > Bacteria > Enterobacteria > Escherichia)
Projected from a reference pathway through KEGG orthologs, so not all of it need apply to this organism.
Only part of this genome's gene assignments is listed here.
Class: Metabolism > Amino acid metabolism

Homoprotocatechuate degradation, homoprotocatechuate => 2-oxohept-3-enedioate (module M00533, partly present):
1. 3,4-Dihydroxyphenylacetate <=> 2-Hydroxy-5-carboxymethylmuconate semialdehyde. 3,4-Dihydroxyphenylacetate + Oxygen <=> 2-Hydroxy-5-carboxymethylmuconate semialdehyde (R03303, EC 1.13.11.15). Catalysed by 3,4-dihydroxyphenylacetate 2,3-dioxygenase: hpaD (ACK8NJ_20165).
2. 2-Hydroxy-5-carboxymethylmuconate semialdehyde <=> 5-Carboxymethyl-2-hydroxymuconate. 2-Hydroxy-5-carboxymethylmuconate semialdehyde + NAD+ + H2O <=> 5-Carboxymethyl-2-hydroxymuconate + NADH + H+ (R04418, EC 1.2.1.60). Catalysed by 5-carboxymethyl-2-hydroxymuconic-semialdehyde dehydrogenase: hpaE (ACK8NJ_20160).
3. 5-Carboxymethyl-2-hydroxymuconate => 5-Carboxy-2-oxohept-3-enedioate. Reaction R04379.
4. 5-Carboxy-2-oxohept-3-enedioate => 2-Hydroxyhepta-2,4-dienedioate. 5-Carboxy-2-oxohept-3-enedioate <=> 2-Hydroxyhepta-2,4-dienedioate + CO2 (R04380, EC 4.1.1.68). Catalysed by 5-oxopent-3-ene-1,2,5-tricarboxylate decarboxylase / 2-hydroxyhepta-2,4-diene-1,7-dioate isomerase: hpaG (ACK8NJ_20155).
5. 2-Hydroxyhepta-2,4-dienedioate <=> 2-Oxohept-3-enedioate. 2-Oxohept-3-enedioate <=> 2-Hydroxyhepta-2,4-dienedioate (R04134, EC 5.3.3.-). Catalysed by 5-oxopent-3-ene-1,2,5-tricarboxylate decarboxylase / 2-hydroxyhepta-2,4-diene-1,7-dioate isomerase: hpaG.

Further reactions:
- L-Tyrosine <=> 3-(4-Hydroxyphenyl)pyruvate. L-Tyrosine + 2-Oxoglutarate <=> 3-(4-Hydroxyphenyl)pyruvate + L-Glutamate (R00734, EC 2.6.1.1, 2.6.1.57, 2.6.1.9). Catalysed by aspartate aminotransferase: aspC (ACK8NJ_15230); histidinol-phosphate aminotransferase: hisC (ACK8NJ_09160); aromatic-amino-acid transaminase: tyrB (ACK8NJ_22005).
- 4-Maleylacetoacetate <=> 4-Fumarylacetoacetate (R03181, EC 5.2.1.2). Catalysed by maleylacetoacetate isomerase: maiA (ACK8NJ_08575).
- 2,5-Dihydroxybenzoate => Maleylpyruvate. 2,5-Dihydroxybenzoate + Oxygen <=> Maleylpyruvate (R02656, EC 1.13.11.4). Catalysed by gentisate 1,2-dioxygenase: gtdA (ACK8NJ_08565).
- 4-Hydroxyphenylacetate => 3,4-Dihydroxyphenylacetate. 4-Hydroxyphenylacetate + Oxygen + NADH + H+ <=> 3,4-Dihydroxyphenylacetate + NAD+ + H2O (R02698, EC 1.14.14.9). Catalysed by 4-hydroxyphenylacetate 3-monooxygenase: hpaB (ACK8NJ_20195).
- 2-Hydroxyhepta-2,4-dienedioate => 2,4-Dihydroxyhept-2-enedioate. 2-Hydroxyhepta-2,4-dienedioate + H2O <=> 2,4-Dihydroxyhept-2-enedioate (R06897, EC 4.2.1.-). Catalysed by 2-oxo-hept-3-ene-1,7-dioate hydratase: hpaH (ACK8NJ_20175).
- 2,4-Dihydroxyhept-2-enedioate => Succinate semialdehyde. Succinate semialdehyde + Pyruvate <=> 2,4-Dihydroxyhept-2-enedioate (R01647, EC 4.1.2.52). Catalysed by 4-hydroxy-2-oxoheptanedioate aldolase: hpaI (ACK8NJ_20180).
- Succinate semialdehyde => Succinate. Succinate semialdehyde + NAD+ + H2O <=> Succinate + NADH + H+ (R00713, EC 1.2.1.16). Catalysed by succinate-semialdehyde dehydrogenase / glutarate-semialdehyde dehydrogenase: gabD (ACK8NJ_05660).
- Succinate semialdehyde => Succinate. Succinate semialdehyde + NADP+ + H2O <=> Succinate + NADPH + H+ (R00714, EC 1.2.1.16, 1.2.1.79). Catalysed by succinate-semialdehyde dehydrogenase / glutarate-semialdehyde dehydrogenase: gabD.
- 2-Oxohept-3-enedioate => 2,4-Dihydroxyhept-2-enedioate. 2-Oxohept-3-enedioate + H2O <=> 2,4-Dihydroxyhept-2-enedioate (R04132, EC 4.2.1.-). Catalysed by 2-oxo-hept-3-ene-1,7-dioate hydratase: hpaH.
- 3-Hydroxyphenylacetate => 3,4-Dihydroxyphenylacetate. 3-Hydroxyphenylacetate + Oxygen + NADH + H+ <=> 3,4-Dihydroxyphenylacetate + NAD+ + H2O (R03299, EC 1.14.14.9). Catalysed by 4-hydroxyphenylacetate 3-monooxygenase: hpaB.
- (R)-3-(4-Hydroxyphenyl)lactate <=> 3-(4-Hydroxyphenyl)pyruvate. (R)-3-(4-Hydroxyphenyl)lactate + NAD+ <=> 3-(4-Hydroxyphenyl)pyruvate + NADH + H+ (R03337, EC 1.1.1.237). Catalysed by hydroxycarboxylate dehydrogenase B: hcxB (ACK8NJ_15895).
- (R)-3-(4-Hydroxyphenyl)lactate <=> 3-(4-Hydroxyphenyl)pyruvate. (R)-3-(4-Hydroxyphenyl)lactate + NADP+ <=> 3-(4-Hydroxyphenyl)pyruvate + NADPH + H+ (R03339, EC 1.1.1.237). Catalysed by hydroxycarboxylate dehydrogenase B: hcxB.
- 3,4-Dihydroxyphenylethyleneglycol <=> 3,4-Dihydroxymandelaldehyde. 3,4-Dihydroxyphenylethyleneglycol + NAD+ <=> 3,4-Dihydroxymandelaldehyde + NADH + H+ (R04880, EC 1.1.1.1). Catalysed by S-(hydroxymethyl)glutathione dehydrogenase / alcohol dehydrogenase: frmA (ACK8NJ_17965); acetaldehyde dehydrogenase / alcohol dehydrogenase: adhE (ACK8NJ_13260); alcohol dehydrogenase, propanol-preferring: adhP (ACK8NJ_11805).
